A KEGG organism pathway
Organism: Paenibacillus sophorae (Prokaryotes > Bacteria > Bacilli > Paenibacillus)
The steps and any description are KEGG's general ones. This genome's genes are matched to them by orthology.

Reaction sequence 1:
1) Acetyl-[acyl-carrier protein] + Malonyl-[acyl-carrier protein] => Acetoacetyl-[acp]. Acetyl-[acyl-carrier protein] + Malonyl-[acyl-carrier protein] <=> Acetoacetyl-[acp] + CO2 + Acyl-carrier protein (R04355, EC 2.3.1.179). Catalysed by 3-oxoacyl-[acyl-carrier-protein] synthase II: fabF (KP014_16730), fabF (KP014_25685).
2) Acetoacetyl-[acp] => (3R)-3-Hydroxybutanoyl-[acyl-carrier protein]. (3R)-3-Hydroxybutanoyl-[acyl-carrier protein] + NADP+ <=> Acetoacetyl-[acp] + NADPH + H+ (R04533, EC 1.1.1.100). Catalysed by 3-oxoacyl-[acyl-carrier protein] reductase: KP014_01750, KP014_02460, KP014_02630, KP014_05710, KP014_10910, KP014_11510, KP014_12875, KP014_14730, fabG (KP014_16720), fabG (KP014_19505), KP014_25850, KP014_27635.
3) (3R)-3-Hydroxybutanoyl-[acyl-carrier protein] => But-2-enoyl-[acyl-carrier protein]. (3R)-3-Hydroxybutanoyl-[acyl-carrier protein] <=> But-2-enoyl-[acyl-carrier protein] + H2O (R04428, EC 4.2.1.59). Catalysed by 3-hydroxyacyl-[acyl-carrier-protein] dehydratase: fabZ (KP014_00985).
4) But-2-enoyl-[acyl-carrier protein] => Butyryl-[acp]. Butyryl-[acp] + NAD+ <=> But-2-enoyl-[acyl-carrier protein] + NADH + H+ (R04429, EC 1.3.1.9). Catalysed by enoyl-[acyl-carrier protein] reductase I: fabI (KP014_06475). Alternatively: Butyryl-[acp] + NADP+ <=> But-2-enoyl-[acyl-carrier protein] + NADPH + H+ (R04430, EC 1.3.1.10). Catalysed by enoyl-[acyl-carrier protein] reductase I: fabI.
5) Butyryl-[acp] + Malonyl-[acyl-carrier protein] => 3-Oxohexanoyl-[acp]. Butyryl-[acp] + Malonyl-[acyl-carrier protein] <=> 3-Oxohexanoyl-[acp] + CO2 + Acyl-carrier protein (R04952, EC 2.3.1.179). Catalysed by 3-oxoacyl-[acyl-carrier-protein] synthase II: fabF.
6) 3-Oxohexanoyl-[acp] => (3R)-3-Hydroxyhexanoyl-[acyl-carrier protein]. (3R)-3-Hydroxyhexanoyl-[acyl-carrier protein] + NADP+ <=> 3-Oxohexanoyl-[acp] + NADPH + H+ (R04953, EC 1.1.1.100). Catalysed by 3-oxoacyl-[acyl-carrier protein] reductase: KP014_01750, KP014_02460, KP014_02630, KP014_05710, KP014_10910, KP014_11510, KP014_12875, KP014_14730, fabG, KP014_25850, KP014_27635.
7) (3R)-3-Hydroxyhexanoyl-[acyl-carrier protein] => trans-Hex-2-enoyl-[acp]. (3R)-3-Hydroxyhexanoyl-[acyl-carrier protein] <=> trans-Hex-2-enoyl-[acp] + H2O (R04954, EC 4.2.1.59). Catalysed by 3-hydroxyacyl-[acyl-carrier-protein] dehydratase: fabZ.
8) trans-Hex-2-enoyl-[acp] => Hexanoyl-[acp]. Hexanoyl-[acp] + NAD+ <=> trans-Hex-2-enoyl-[acp] + NADH + H+ (R04955, EC 1.3.1.9). Catalysed by enoyl-[acyl-carrier protein] reductase I: fabI. Alternatively: Hexanoyl-[acp] + NADP+ <=> trans-Hex-2-enoyl-[acp] + NADPH + H+ (R04956, EC 1.3.1.10). Catalysed by enoyl-[acyl-carrier protein] reductase I: fabI.
9) Hexanoyl-[acp] + Malonyl-[acyl-carrier protein] => 3-Oxooctanoyl-[acp]. Hexanoyl-[acp] + Malonyl-[acyl-carrier protein] <=> 3-Oxooctanoyl-[acp] + CO2 + Acyl-carrier protein (R04957, EC 2.3.1.179). Catalysed by 3-oxoacyl-[acyl-carrier-protein] synthase II: fabF.
10) 3-Oxooctanoyl-[acp] => (3R)-3-Hydroxyoctanoyl-[acyl-carrier protein]. (3R)-3-Hydroxyoctanoyl-[acyl-carrier protein] + NADP+ <=> 3-Oxooctanoyl-[acp] + NADPH + H+ (R04536, EC 1.1.1.100). Catalysed by 3-oxoacyl-[acyl-carrier protein] reductase: KP014_01750, KP014_02460, KP014_02630, KP014_05710, KP014_10910, KP014_11510, KP014_12875, KP014_14730, fabG, KP014_25850, KP014_27635.
11) (3R)-3-Hydroxyoctanoyl-[acyl-carrier protein] => trans-Oct-2-enoyl-[acp]. (3R)-3-Hydroxyoctanoyl-[acyl-carrier protein] <=> trans-Oct-2-enoyl-[acp] + H2O (R04537, EC 4.2.1.59). Catalysed by 3-hydroxyacyl-[acyl-carrier-protein] dehydratase: fabZ.
12) trans-Oct-2-enoyl-[acp] => Octanoyl-[acp]. Octanoyl-[acp] + NAD+ <=> trans-Oct-2-enoyl-[acp] + NADH + H+ (R04958, EC 1.3.1.9). Catalysed by enoyl-[acyl-carrier protein] reductase I: fabI. Alternatively: Octanoyl-[acp] + NADP+ <=> trans-Oct-2-enoyl-[acp] + NADPH + H+ (R04959, EC 1.3.1.10). Catalysed by enoyl-[acyl-carrier protein] reductase I: fabI.
13) Octanoyl-[acp] + Malonyl-[acyl-carrier protein] => 3-Oxodecanoyl-[acp]. Octanoyl-[acp] + Malonyl-[acyl-carrier protein] <=> 3-Oxodecanoyl-[acp] + CO2 + Acyl-carrier protein (R04960, EC 2.3.1.179). Catalysed by 3-oxoacyl-[acyl-carrier-protein] synthase II: fabF.
14) 3-Oxodecanoyl-[acp] => (3R)-3-Hydroxydecanoyl-[acyl-carrier protein]. (3R)-3-Hydroxydecanoyl-[acyl-carrier protein] + NADP+ <=> 3-Oxodecanoyl-[acp] + NADPH (R04534, EC 1.1.1.100). Catalysed by 3-oxoacyl-[acyl-carrier protein] reductase: KP014_01750, KP014_02460, KP014_02630, KP014_05710, KP014_10910, KP014_11510, KP014_12875, KP014_14730, fabG, KP014_25850, KP014_27635.
15) (3R)-3-Hydroxydecanoyl-[acyl-carrier protein] => trans-Dec-2-enoyl-[acp]. (3R)-3-Hydroxydecanoyl-[acyl-carrier protein] <=> trans-Dec-2-enoyl-[acp] + H2O (R04535, EC 4.2.1.59). Catalysed by 3-hydroxyacyl-[acyl-carrier-protein] dehydratase: fabZ.
16) trans-Dec-2-enoyl-[acp] => Decanoyl-[acp]. Decanoyl-[acp] + NAD+ <=> trans-Dec-2-enoyl-[acp] + NADH + H+ (R04961, EC 1.3.1.9). Catalysed by enoyl-[acyl-carrier protein] reductase I: fabI. Alternatively: Decanoyl-[acp] + NADP+ <=> trans-Dec-2-enoyl-[acp] + NADPH + H+ (R04962, EC 1.3.1.10). Catalysed by enoyl-[acyl-carrier protein] reductase I: fabI.
17) Decanoyl-[acp] + Malonyl-[acyl-carrier protein] => 3-Oxododecanoyl-[acp]. Decanoyl-[acp] + Malonyl-[acyl-carrier protein] <=> 3-Oxododecanoyl-[acp] + CO2 + Acyl-carrier protein (R04963, EC 2.3.1.179). Catalysed by 3-oxoacyl-[acyl-carrier-protein] synthase II: fabF.
18) 3-Oxododecanoyl-[acp] => (3R)-3-Hydroxydodecanoyl-[acyl-carrier protein]. (3R)-3-Hydroxydodecanoyl-[acyl-carrier protein] + NADP+ <=> 3-Oxododecanoyl-[acp] + NADPH + H+ (R04964, EC 1.1.1.100). Catalysed by 3-oxoacyl-[acyl-carrier protein] reductase: KP014_01750, KP014_02460, KP014_02630, KP014_05710, KP014_10910, KP014_11510, KP014_12875, KP014_14730, fabG, KP014_25850, KP014_27635.
19) (3R)-3-Hydroxydodecanoyl-[acyl-carrier protein] => trans-Dodec-2-enoyl-[acp]. (3R)-3-Hydroxydodecanoyl-[acyl-carrier protein] <=> trans-Dodec-2-enoyl-[acp] + H2O (R04965, EC 4.2.1.59). Catalysed by 3-hydroxyacyl-[acyl-carrier-protein] dehydratase: fabZ.
20) trans-Dodec-2-enoyl-[acp] => Dodecanoyl-[acyl-carrier protein]. Dodecanoyl-[acyl-carrier protein] + NAD+ <=> trans-Dodec-2-enoyl-[acp] + NADH + H+ (R04724, EC 1.3.1.9). Catalysed by enoyl-[acyl-carrier protein] reductase I: fabI. Alternatively: Dodecanoyl-[acyl-carrier protein] + NADP+ <=> trans-Dodec-2-enoyl-[acp] + NADPH + H+ (R04725, EC 1.3.1.10). Catalysed by enoyl-[acyl-carrier protein] reductase I: fabI.
21) Dodecanoyl-[acyl-carrier protein] + Malonyl-[acyl-carrier protein] => 3-Oxotetradecanoyl-[acp]. Dodecanoyl-[acyl-carrier protein] + Malonyl-[acyl-carrier protein] <=> 3-Oxotetradecanoyl-[acp] + CO2 + Acyl-carrier protein (R04726, EC 2.3.1.179). Catalysed by 3-oxoacyl-[acyl-carrier-protein] synthase II: fabF.
22) 3-Oxotetradecanoyl-[acp] => (3R)-3-Hydroxytetradecanoyl-[acyl-carrier protein]. (3R)-3-Hydroxytetradecanoyl-[acyl-carrier protein] + NADP+ <=> 3-Oxotetradecanoyl-[acp] + NADPH + H+ (R04566, EC 1.1.1.100). Catalysed by 3-oxoacyl-[acyl-carrier protein] reductase: KP014_01750, KP014_02460, KP014_02630, KP014_05710, KP014_10910, KP014_11510, KP014_12875, KP014_14730, fabG, KP014_25850, KP014_27635.
23) (3R)-3-Hydroxytetradecanoyl-[acyl-carrier protein] => trans-Tetradec-2-enoyl-[acp]. (3R)-3-Hydroxytetradecanoyl-[acyl-carrier protein] <=> trans-Tetradec-2-enoyl-[acp] + H2O (R04568, EC 4.2.1.59). Catalysed by 3-hydroxyacyl-[acyl-carrier-protein] dehydratase: fabZ.
24) trans-Tetradec-2-enoyl-[acp] => Tetradecanoyl-[acp]. Tetradecanoyl-[acp] + NAD+ <=> trans-Tetradec-2-enoyl-[acp] + NADH + H+ (R04966, EC 1.3.1.9). Catalysed by enoyl-[acyl-carrier protein] reductase I: fabI. Alternatively: Tetradecanoyl-[acp] + NADP+ <=> trans-Tetradec-2-enoyl-[acp] + NADPH + H+ (R04967, EC 1.3.1.10). Catalysed by enoyl-[acyl-carrier protein] reductase I: fabI.
25) Tetradecanoyl-[acp] + Malonyl-[acyl-carrier protein] => 3-Oxohexadecanoyl-[acp]. Tetradecanoyl-[acp] + Malonyl-[acyl-carrier protein] <=> 3-Oxohexadecanoyl-[acp] + CO2 + Acyl-carrier protein (R04968, EC 2.3.1.179). Catalysed by 3-oxoacyl-[acyl-carrier-protein] synthase II: fabF.
26) 3-Oxohexadecanoyl-[acp] => (3R)-3-Hydroxypalmitoyl-[acyl-carrier protein]. (3R)-3-Hydroxypalmitoyl-[acyl-carrier protein] + NADP+ <=> 3-Oxohexadecanoyl-[acp] + NADPH + H+ (R04543, EC 1.1.1.100). Catalysed by 3-oxoacyl-[acyl-carrier protein] reductase: KP014_01750, KP014_02460, KP014_02630, KP014_05710, KP014_10910, KP014_11510, KP014_12875, KP014_14730, fabG, KP014_25850, KP014_27635.
27) (3R)-3-Hydroxypalmitoyl-[acyl-carrier protein] => trans-Hexadec-2-enoyl-[acp]. (3R)-3-Hydroxypalmitoyl-[acyl-carrier protein] <=> trans-Hexadec-2-enoyl-[acp] + H2O (R04544, EC 4.2.1.59). Catalysed by 3-hydroxyacyl-[acyl-carrier-protein] dehydratase: fabZ.
28) trans-Hexadec-2-enoyl-[acp] => Hexadecanoyl-[acp]. Hexadecanoyl-[acp] + NAD+ <=> trans-Hexadec-2-enoyl-[acp] + NADH + H+ (R04969, EC 1.3.1.9). Catalysed by enoyl-[acyl-carrier protein] reductase I: fabI. Alternatively: Hexadecanoyl-[acp] + NADP+ <=> trans-Hexadec-2-enoyl-[acp] + NADPH + H+ (R04970, EC 1.3.1.10). Catalysed by enoyl-[acyl-carrier protein] reductase I: fabI.

Reaction sequence 2 (genes listed for only part of it):
1) Acetyl-CoA => Malonyl-CoA. ATP + Acetyl-CoA + HCO3- <=> ADP + Orthophosphate + Malonyl-CoA (R00742, EC 6.4.1.2). Catalysed by acetyl-CoA carboxylase, biotin carboxylase subunit: accC (KP014_23055); acetyl-CoA carboxylase carboxyl transferase subunit alpha: KP014_12300; acetyl-CoA carboxylase carboxyl transferase subunit beta: accD (KP014_12295); acetyl-CoA carboxylase biotin carboxyl carrier protein: accB (KP014_23060).
2) Malonyl-CoA => Malonyl-[acyl-carrier protein]. Malonyl-CoA + Acyl-carrier protein <=> CoA + Malonyl-[acyl-carrier protein] (R01626, EC 2.3.1.39). Catalysed by [acyl-carrier-protein] S-malonyltransferase: fabD (KP014_16715).
3) From the substrate of step 1: Acetyl-CoA => Acetyl-[acyl-carrier protein]. Reaction R01624. No gene is listed for this step.
4) Acetyl-[acyl-carrier protein] + Malonyl-[acyl-carrier protein] => Acetoacetyl-[acp]. Reaction R04355 (fabF), as in step 1 of reaction sequence 1.
  Alternative to steps 3-4: Acetyl-CoA + Malonyl-[acyl-carrier protein] => Acetoacetyl-[acp]. Acetyl-CoA + Malonyl-[acyl-carrier protein] <=> Acetoacetyl-[acp] + CoA + CO2 (R10707, EC 2.3.1.180). Catalysed by 3-oxoacyl-[acyl-carrier-protein] synthase III: KP014_16710, KP014_17205, KP014_17830, KP014_18640, KP014_23895.

Further reactions:
  Hexadecanoyl-[acp] => 3-Oxostearoyl-[acp]. Hexadecanoyl-[acp] + Malonyl-[acyl-carrier protein] <=> 3-Oxostearoyl-[acp] + Acyl-carrier protein + CO2 (R07762, EC 2.3.1.179). Catalysed by 3-oxoacyl-[acyl-carrier-protein] synthase II: fabF.
  3-Oxostearoyl-[acp] => (3R)-3-Hydroxyoctadecanoyl-[acyl-carrier protein]. 3-Oxostearoyl-[acp] + NADPH + H+ <=> (3R)-3-Hydroxyoctadecanoyl-[acyl-carrier protein] + NADP+ (R07763, EC 1.1.1.100). Catalysed by 3-oxoacyl-[acyl-carrier protein] reductase: KP014_01750, KP014_02460, KP014_02630, KP014_05710, KP014_10910, KP014_11510, KP014_12875, KP014_14730, fabG, KP014_25850, KP014_27635.
  (3R)-3-Hydroxyoctadecanoyl-[acyl-carrier protein] => (2E)-Octadecenoyl-[acp]. (3R)-3-Hydroxyoctadecanoyl-[acyl-carrier protein] <=> (2E)-Octadecenoyl-[acp] + H2O (R07764, EC 2.3.1.-, 4.2.1.-). Catalysed by 3-hydroxyacyl-[acyl-carrier-protein] dehydratase: fabZ.
  (2E)-Octadecenoyl-[acp] => Octadecanoyl-[acyl-carrier protein]. (2E)-Octadecenoyl-[acp] + NADH + H+ <=> Octadecanoyl-[acyl-carrier protein] + NAD+ (R07765, EC 1.3.1.9). Catalysed by enoyl-[acyl-carrier protein] reductase I: fabI.

Name of this pathway: Fatty acid metabolism - Paenibacillus sophorae
KEGG pathway psop01212
Class: Pathway map

Modules complete in this genome:
  Fatty acid biosynthesis, initiation (M00082)
  Fatty acid biosynthesis, elongation (M00083)
